Amino acids and related molecules in Streptomyces coelicolor
Subsystem of Streptomyces coelicolor A3(2) (jmcamza/biotech-strains-gems), a genome-scale metabolic model of Streptomyces coelicolor. It holds 10 reactions and 8 genes.
The model file names no subsystems; reactions are grouped by the subsystem or pathway that their identifiers have in BiGG, VMH, KEGG or MetaCyc, so a group may be only a fragment of its pathway.

1. Acetylornithine deacetylase (ACODA_1), EC 3.5.1.14, 3.5.1.16
   N2-Acetyl-L-ornithine + H2O → Acetate + L Ornithine  (cytosol)
   Genes: NP_625951.1

2. Ornithine transaminase (ORNTA_1), EC 2.6.1.13
   2-Oxoglutarate + L Ornithine → L-Glutamate + L-Glutamate 5-semialdehyde  (cytosol)
   Genes: NP_625512.1

3. D alanyl aminopeptidase (DAAOP), EC 3.4.13.22
   D-Alanyl-D-alanine + H2O → 2 D-Alanine  (extracellular space)
   Genes: NP_630569.1

4. Dihydroxy acid dehydratase  2 3 dihydroxy 3 methylpentanoate (DHAD3)
   (R)-2,3-Dihydroxy-3-methylpentanoate → H2O + R 2 Oxo 3 methylpentanoate  (cytosol)
   Genes: NP_626154.1

5. Isoleucine dehydrogenase (ILEDHr), EC 1.4.1.20, 1.4.1.9
   H2O + L-Isoleucine + NAD+ ⇌ H+ + NADH + Ammonium + R 2 Oxo 3 methylpentanoate  (cytosol)
   Genes: NP_628270.1

6. Gamma glutamyltransferase (GGTAe2), EC 3.4.19, 3.4.19.13
   Reduced glutathione + H2O ⇌ Cys-Gly + L-Glutamate  (extracellular space)
   Genes: NP_630494.1

7. Imidazolonepropionase (IZPN_1), EC 3.5.2, 3.5.2.7
   H2O + 4-Imidazolone-5-propanoate → N-Formimidoyl-L-glutamate  (cytosol)
   Genes: NP_627290.1

8. 5 deoxyribos 5 ylhomocysteinase (RHCYS), EC 4.4.1.21
   H2O + S-Ribosyl-L-homocysteine → L-Homocysteine + D-Ribose  (cytosol)

9. O succinylhomoserine lyase  methanethiol (SHSL3), EC 4.2.99.9
   O-Succinyl-L-homoserine + Methanethiol → H+ + L-Methionine + Succinate  (cytosol)

10. Tryptophanase  L cysteine (TRPAS1), EC 4.4.1.1, 4.4.1.28, 4.4.1.8
   L-Cysteine + H2O → H+ + Hydrogen sulfide + Ammonium + Pyruvate  (cytosol)
   Genes: NP_628105.1

Genes: NP_625951.1, NP_630569.1, NP_626154.1, NP_630494.1, NP_628270.1, NP_627290.1, NP_625512.1, NP_628105.1